A KEGG organism pathway
Organism: Staphylococcus aureus subsp. aureus ST228/18412 (MRSA) (Prokaryotes > Bacteria > Bacilli > Staphylococcus)
Projected from a reference pathway through KEGG orthologs, so not all of it need apply to this organism.

Reaction sequence 1:
1) L-Serine => O-Phospho-L-serine. ATP + L-Serine <=> ADP + O-Phospho-L-serine (R12344, EC 2.7.1.225). Catalysed by L-serine kinase (ATP) / ParB family transcriptional regulator, heme-responsive regulator: SAI7S6_1000800.
2) O-Phospho-L-serine => N-[(2S)-2-Amino-2-carboxyethyl]-L-glutamate. O-Phospho-L-serine + L-Glutamate <=> N-[(2S)-2-Amino-2-carboxyethyl]-L-glutamate + Orthophosphate (R11705, EC 2.5.1.140). Catalysed by N-(2-amino-2-carboxyethyl)-L-glutamate synthase: sbnA (SAI7S6_1000720).
3) N-[(2S)-2-Amino-2-carboxyethyl]-L-glutamate => L-2,3-Diaminopropanoate. N-[(2S)-2-Amino-2-carboxyethyl]-L-glutamate + NAD+ + H2O <=> 2-Oxoglutarate + L-2,3-Diaminopropanoate + NADH + H+ (R11655, EC 1.5.1.51). Catalysed by N-[(2S)-2-amino-2-carboxyethyl]-L-glutamate dehydrogenase: SAI7S6_1000730.
4) L-2,3-Diaminopropanoate + Citrate => 2-[(L-Alanin-3-ylcarbamoyl)methyl]-2-hydroxybutanedioate. ATP + L-2,3-Diaminopropanoate + Citrate <=> AMP + Diphosphate + 2-[(L-Alanin-3-ylcarbamoyl)methyl]-2-hydroxybutanedioate (R12308, EC 6.3.2.54). Catalysed by L-2,3-diaminopropanoate---citrate ligase: SAI7S6_1000760.
5) 2-[(L-Alanin-3-ylcarbamoyl)methyl]-2-hydroxybutanedioate => 2-[(2-Aminoethylcarbamoyl)methyl]-2-hydroxybutanedioate. 2-[(L-Alanin-3-ylcarbamoyl)methyl]-2-hydroxybutanedioate <=> 2-[(2-Aminoethylcarbamoyl)methyl]-2-hydroxybutanedioate + CO2 (R12309, EC 4.1.1.117). Catalysed by 2-[(L-alanin-3-ylcarbamoyl)methyl]-2-hydroxybutanedioate decarboxylase: SAI7S6_1000790.
6) 2-[(2-Aminoethylcarbamoyl)methyl]-2-hydroxybutanedioate => 2-[(L-Alanin-3-ylcarbamoyl)methyl]-3-(2-aminoethylcarbamoyl)-2-hydroxypropanoate. ATP + 2-[(2-Aminoethylcarbamoyl)methyl]-2-hydroxybutanedioate + L-2,3-Diaminopropanoate <=> AMP + Diphosphate + 2-[(L-Alanin-3-ylcarbamoyl)methyl]-3-(2-aminoethylcarbamoyl)-2-hydroxypropanoate (R12311, EC 6.3.2.55). Catalysed by 2-[(L-alanin-3-ylcarbamoyl)methyl]-3-(2-aminoethylcarbamoyl)-2-hydroxypropanoate/diaminobutyryl-citryl-ethanolamine synthase: SAI7S6_1000770.
7) 2-[(L-Alanin-3-ylcarbamoyl)methyl]-3-(2-aminoethylcarbamoyl)-2-hydroxypropanoate => Staphyloferrin B. ATP + 2-[(L-Alanin-3-ylcarbamoyl)methyl]-3-(2-aminoethylcarbamoyl)-2-hydroxypropanoate + 2-Oxoglutarate <=> AMP + Diphosphate + Staphyloferrin B (R12312, EC 6.3.2.56). Catalysed by staphyloferrin B/achromobactin synthase: SAI7S6_1000740.

Reaction sequence 2:
1) L-Ornithine <=> D-Ornithine (R00672, EC 5.1.1.12). Catalysed by ornithine racemase: SAI7S6_1016200.
2) D-Ornithine + Citrate => N5-Citryl-D-ornithine. D-Ornithine + Citrate + ATP <=> N5-Citryl-D-ornithine + AMP + Diphosphate (R12353, EC 6.3.2.58). Catalysed by D-ornithine---citrate ligase: SAI7S6_1016230.
3) N5-Citryl-D-ornithine + Citrate => Staphyloferrin A. N5-Citryl-D-ornithine + Citrate + ATP <=> Staphyloferrin A + AMP + Diphosphate (R12354, EC 6.3.2.57). Catalysed by staphyloferrin A synthase: SAI7S6_1016210.

This pathway is Biosynthesis of various siderophores - Staphylococcus aureus subsp. aureus ST228/18412 (MRSA).
KEGG pathway sauv00975
Class: Metabolism > Biosynthesis of other secondary metabolites

Modules complete in this genome:
  Staphyloferrin B biosynthesis, L-serine => staphyloferrin B (M00875)
  Staphyloferrin A biosynthesis, L-ornithine => staphyloferrin A (M00876)
